One subsystem of 1382925.3 (emmamglass/PATHGENN), a genome-scale metabolic model of Helicobacter pylori oki673: 10 reactions and 9 genes.
The model file names no subsystems; reactions are grouped by the subsystem or pathway that their identifiers have in BiGG, VMH, KEGG or MetaCyc, so a group may be only a fragment of its pathway.
Identifiers like hpyg:HPOKI673_07205 are KEGG genes, often of other species, which seem to stand in for this genome's matching genes.

1. Cdp-Me Kinase, EC 2.7.1.148
   4--cytidine5-diphospho-2-C-methyl-D-erythritol + ATP <=> 2-phospho-4--cytidine5-diphospho-2-C-methyl-D-erythritol + ADP + H+  (cytosol)
   Genes: hpyg:HPOKI673_07205

2. 1-Deoxy-D-xylulose-5-phosphate isomeroreductase, EC 1.1.1.267
   2-C-methyl-D-erythritol4-phosphate + NADP <=> 1-deoxy-D-xylulose5-phosphate + NADPH + H+  (cytosol)
   Genes: hpye:HPOKI154_01180

3. 2-C-methyl-D-erythritol 2,4-cyclodiphosphate synthase, EC 4.6.1.12
   2-C-methyl-D-erythritol2-4-cyclodiphosphate + CMP => 2-phospho-4--cytidine5-diphospho-2-C-methyl-D-erythritol  (cytosol)
   Genes: hpye:HPOKI154_02250

4. (E)-4-hydroxy-3-methylbut-2-en-1-yl-diphosphate:oxidized ferredoxin, EC 1.17.7.1
   2 H+ + 2-C-methyl-D-erythritol2-4-cyclodiphosphate + 2 Reducedferredoxin <=> H2O + 1-Hydroxy-2-methyl-2-butenyl 4-diphosphate + 2 Oxidizedferredoxin  (cytosol)
   Genes: hpye:HPOKI154_03200

5. (E)-4-hydroxy-3-methylbut-2-en-1-yl diphosphate reductase, EC 1.17.1.2
   1-Hydroxy-2-methyl-2-butenyl 4-diphosphate + NADH + H+ => DMAPP + H2O + NAD  (cytosol)
   Genes: hpyg:HPOKI673_05220 or piv:NCTC13079_00754

6. (2E,6E)-farnesyl diphosphate synthetase, EC 2.5.1.1
   Isopentenyldiphosphate + DMAPP => PPi + H+ + Geranyldiphosphate  (cytosol)
   Genes: hpye:HPOKI154_04720

7. (2E,6E)-farnesyl diphosphate synthase, EC 2.5.1.10
   Geranyldiphosphate + Isopentenyldiphosphate => Farnesyldiphosphate + PPi + H+  (cytosol)
   Genes: hpye:HPOKI154_04720

8. (2E,6E)-Farnesyl-Diphosphate:Isopentenyl-Diphosphate Farnesyltranstransferase (Adding 5 Isopentenyl Units), EC 2.5.1.90
   5 Isopentenyldiphosphate + Farnesyldiphosphate => 5 PPi + 5 H+ + Farnesylfarnesylgeraniol  (cytosol)
   Genes: hpyg:HPOKI673_01310

9. (E)-4-hydroxy-3-methylbut-2-en-1-yl diphosphate reductase, EC 1.17.1.2
   NADPH + H+ + 1-Hydroxy-2-methyl-2-butenyl 4-diphosphate => Isopentenyldiphosphate + H2O + NADP  (cytosol)
   Genes: hpyg:HPOKI673_05220 or piv:NCTC13079_00754

10. Di-Trans,Poly-Cis-Decaprenyl-Diphosphate:Isopentenyl-Diphosphate, EC 2.5.1.31
   trans,trans,cis-Geranylgeranyl diphosphate + 7 Isopentenyldiphosphate => 7 PPi + 7 H+ + Bactoprenyl diphosphate  (cytosol)
   Genes: hpyg:HPOKI673_06125

Subsystem: Terpenoid backbone biosynthesis